One subsystem of Ruminococcus torques ATCC 27756 (Venkateshwaran-32/microbiome_butyrate_production_research-), a genome-scale metabolic model of [Ruminococcus] torques ATCC 27756: 3 reactions and 2 genes.

1. prephenate dehydrogenase, EC 1.3.1.12
   NAD+ + Prephenate => 3-(4-hydroxyphenyl)pyruvate + CO2 + NADH  (cytoplasm)
   Genes: 411460.6.peg.1065

2. Tyrosine Transaminase, EC 2.6.1.1, 2.6.1.5, 2.6.1.57, 2.6.1.9
   2-Oxoglutarate + L-tyrosine <=> 3-(4-hydroxyphenyl)pyruvate + L-glutamate(1-)  (cytoplasm)
   Genes: 411460.6.peg.792

3. PrephenateNADP+ oxidoreductase(decarboxylating), EC 1.3.1.13
   NADP+ + Prephenate => 3-(4-hydroxyphenyl)pyruvate + CO2 + NADPH  (cytoplasm)
   Genes: 411460.6.peg.1065

Subsystem: Tyrosine metabolism